ECOR38_model (tsuruubi/ECORMA): Pyruvate metabolism
Organism: an organism or community that the file does not name
12 reactions and 33 genes.
The model file names no subsystems; reactions are grouped by the subsystem or pathway that their identifiers have in BiGG, VMH, KEGG or MetaCyc, so a group may be only a fragment of its pathway.

reaction | equation | compartment | EC | gene rule | PMID
Acetate kinase | Acetate + ATP ⇌ Acetyl phosphate + ADP | cytosol | 2.7.2.1, 2.7.2.15 | ECOR38_cds_0167 or ECOR38_cds_1050 or ECOR38_cds_2539 | -
Phosphotransacetylase | Acetyl-CoA + Phosphate ⇌ Acetyl phosphate + Coenzyme A | cytosol | 2.3.1.8 | ECOR38_cds_2540 or ECOR38_cds_2888 | -
Acetyl-CoA synthetase | Acetate + ATP + Coenzyme A → Acetyl-CoA + AMP + Diphosphate | cytosol | 6.2.1.1 | ECOR38_cds_1755 | -
Acetaldehyde dehydrogenase (acetylating) | Acetaldehyde + Coenzyme A + Nicotinamide adenine dinucleotide ⇌ Acetyl-CoA + H+ + Nicotinamide adenine dinucleotide - reduced | cytosol | 1.2.1.10 | ECOR38_cds_2055 or ECOR38_cds_2885 or ECOR38_cds_4501 or ECOR38_cds_4679 | -
Alcohol dehydrogenase (ethanol) | Ethanol + Nicotinamide adenine dinucleotide ⇌ Acetaldehyde + H+ + Nicotinamide adenine dinucleotide - reduced | cytosol | 1.1.1.1, 1.1.1.71 | ECOR38_cds_2059 or ECOR38_cds_2883 or ECOR38_cds_3924 or ECOR38_cds_4501 or ECOR38_cds_4681 | -
(S)-Malate:(acceptor) oxidoreductase | Flavin adenine dinucleotide oxidized + L-Malate → Flavin adenine dinucleotide reduced + Oxaloacetate | cytosol | 1.1.5.4 | ECOR38_cds_1658 | -
Oxaloacetate decarboxylase | H+ + Oxaloacetate → CO2 + Pyruvate | cytosol | 1.1.1.38, 1.1.1.40, 4.1.1.3 | ECOR38_cds_0166 | -
D3AIBT | D-3-Amino-isobutanoate + Pyruvate ⇌ 2-Methyl-3-oxopropanoate + L-Alanine | cytosol | - | - | -
D-lactate dehydrogenase | D-Lactate + Nicotinamide adenine dinucleotide ⇌ H+ + Nicotinamide adenine dinucleotide - reduced + Pyruvate | cytosol | 1.1.1.28 | ECOR38_cds_3296 or ECOR38_cds_3446 | -
Pyruvate formate lyase | Coenzyme A + Pyruvate → Acetyl-CoA + Formate | cytosol | 2.3.1.54 | ECOR38_cds_1866 or ECOR38_cds_2078 or (ECOR38_cds_1049 and ECOR38_cds_3750) or (ECOR38_cds_2077 and ECOR38_cds_2078) or (ECOR38_cds_2225 and ECOR38_cds_2226) or (ECOR38_cds_3749 and ECOR38_cds_3750) or (ECOR38_cds_3750 and ECOR38_cds_4759) or (ECOR38_cds_4682 and ECOR38_cds_4683) or (ECOR38_cds_3749 and ECOR38_cds_3750 and ECOR38_cds_4759) | -
Pyruvate flavodoxin oxidoreductase | Coenzyme A + Flavodoxin (oxidized) - obsolete + H+ + Pyruvate → Acetyl-CoA + CO2 + Flavodoxin (reduced) - obsolete | cytosol | 1.2.7.-, 1.2.7.1 | (ECOR38_cds_0728 and ECOR38_cds_2390) or (ECOR38_cds_2319 and ECOR38_cds_2390) | -
Sodium transport out via ABC system | ATP [cytosol] + H2O [cytosol] + Sodium [cytosol] → ADP [cytosol] + H+ [cytosol] + Sodium [extracellular space] + Phosphate [cytosol] | several | 3.6.3.15, 3.6.3.7 | ECOR38_cds_0844 | -